iPfu, Genome-scale metabolic model of Pyrococcus furiosus Strain DSM 3638 (zhanglab/GEM-iPfu): "Amino sugar and nucleotide sugar metabolism"
Organism: an organism or community that the file does not name
6 reactions and 6 genes.

reaction | equation | compartment | EC | gene rule | PMID
R00885: GTP:alpha-D-mannose-1-phosphate guanylyltransferase | GTP + D-Mannose 1-phosphate -> Diphosphate + GDP-D-mannose | cytosol | 2.7.7.13 | PF0589 | 26290359
R01384: UDP-D-glucuronate carboxy-lyase (UDP-D-xylose-forming) | UDP-D-glucuronate <-> CO2 + UDP-D-xylose | cytosol | 4.1.1.35 | PF1357 | -
R01819_zws: D-mannose-6-phosphate aldose-ketose-isomerase, Phosphomannose isomerase (PMI) | D-Mannose 6-phosphate <-> D-Fructose 6-phosphate (F6P) | cytosol | 5.3.1.8 | PF0589 | 26290359
R02060: D-Glucosamine 1-phosphate 1,6-phosphomutase | D-Glucosamine 1-phosphate <-> D-Glucosamine 6-phosphate | cytosol | 5.4.2.10 | PF0861 or PF0588 | -
R05332: Acetyl-CoA:D-glucosamine-1-phosphate N-acetyltransferase | Acetyl-CoA (AcCoA) + D-Glucosamine 1-phosphate <-> Coenzyme A (CoA) + N-Acetyl-D-glucosamine 1-phosphate | cytosol | 2.3.1.157 | PF0235 | -
R10460: GDP-4-amino-4,6-dideoxy-alpha-D-mannose:2-oxoglutarate aminotransferase | 2-Oxoglutarate (Akg) + GDP-4-amino-4,6-dideoxy-alpha-D-mannose <-> L-Glutamic acid (Glu-L) + GDP-4-dehydro-6-deoxy-D-mannose | cytosol | 2.6.1.102 | PF0767 | -

Genes: PF0589, PF1357, PF0861, PF0588, PF0235, PF0767